Arginine and proline metabolism in Anaerococcus senegalensis JC48
Subsystem of 1033733.3 (emmamglass/ProbioticsAndWomensHealth), a genome-scale metabolic model of Anaerococcus senegalensis JC48. It holds 17 reactions and 16 genes.
The model file names no subsystems; reactions are grouped by the subsystem or pathway that their identifiers have in BiGG, VMH, KEGG or MetaCyc, so a group may be only a fragment of its pathway.
Gene identifiers with a prefix, such as apr:Apre_0031, appear to be sequence matches in KEGG and can belong to other species.

1. Carbamoyl-phosphate:L-ornithine carbamoyltransferase (rxn28051_c), EC 2.1.3.3
   Ornithine + Carbamoylphosphate → Phosphate + H+ + Citrulline  (cytosol)
   Genes: apr:Apre_0031 or stq:Spith_0607

2. ARGININE-DEIMINASE-RXN (rxn33448_c), EC 3.5.3.6
   L-Arginine + H2O → NH3 + Citrulline  (cytosol)
   Genes: apr:Apre_0258 or amic:Ami3637_09000

3. N4-Acetylaminobutanal:NAD+ oxidoreductase (rxn33696_c), EC 1.2.1.3
   N4-Acetylaminobutanal + H2O + NAD ⇌ 4-Acetamidobutanoate + NADH + 2 H+  (cytosol)
   Genes: apr:Apre_0503

4. 4-Aminobutyraldehyde:NAD+ oxidoreductase (rxn33132_c), EC 1.2.1.3
   4-Aminobutanal + H2O + NADP ⇌ GABA + NADPH + 2 H+  (cytosol)
   Genes: apr:Apre_0503

5. 1-pyrroline dehydrogenase (rxn30209_c), EC 1.2.1.-, 1.2.1.19, 1.2.1.3
   H2O + NAD + 4-Aminobutanal ⇌ NADH + 2 H+ + GABA  (cytosol)
   Genes: apr:Apre_0503

6. 1-pyrroline-5-carboxylate reductase (rxn38909_c), EC 1.5.1.2
   L-Proline + NADP ⇌ 1-Pyrroline-5-carboxylate + NADPH + 2 H+  (cytosol)
   Genes: lba:Lebu_1569 or fpla:A4U99_07255

7. 1-pyrroline-5-carboxylate reductase (rxn38910_c), EC 1.5.1.2
   NAD + L-Proline ⇌ NADH + 2 H+ + 1-Pyrroline-5-carboxylate  (cytosol)
   Genes: lba:Lebu_1569 or fpla:A4U99_07255

8. HPROa (rxn30397_c), EC 1.5.1.2
   trans-4-Hydroxy-L-proline + NAD ⇌ 3-Hydroxy-L-1-pyrroline-5-carboxylate + NADH + 2 H+  (cytosol)
   Genes: lba:Lebu_1569 or fpla:A4U99_07255

9. L-hydroxyproline dehydrogenase (NADP) (rxn30398_c), EC 1.5.1.2
   NADP + trans-4-Hydroxy-L-proline ⇌ NADPH + 2 H+ + 3-Hydroxy-L-1-pyrroline-5-carboxylate  (cytosol)
   Genes: lba:Lebu_1569 or fpla:A4U99_07255

10. Amino-Acid N-Acetyltransferase (rxn33610_c), EC 2.3.1.1
   Acetyl-CoA + L-Glutamate → N-Acetyl-L-glutamate + CoA + H+  (cytosol)
   Genes: pih:UB51_03240

11. ARGDC (rxn35371_c), EC 4.1.1.19
   L-Arginine + H+ ⇌ Agmatine + CO2  (cytosol)
   Genes: apr:Apre_1006

12. 4-Guanidinobutanamide amidohydrolase (rxn38142_c), EC 3.5.1.4
   4-Guanidinobutanamide + H2O → 4-Guanidinobutanoate + NH3  (cytosol)
   Genes: lagg:B0E33_10030

13. Urea-1-carboxylate amidohydrolase (rxn00002_c), EC 3.5.1.54
   Allophanate + H2O + 3 H+ → 2 CO2 + 2 NH3  (cytosol)
   Genes: ndp:E2C04_14660

14. ATP-L-glutamate 5-phosphotransferase (rxn38123_c), EC 2.7.2.11
   ATP + L-Glutamate ⇌ ADP + L-Glutamyl 5-phosphate  (cytosol)
   Genes: ped:ING2D1G_0367

15. Glutamate-5-Semialdehyde Dehydrogenase, Glyoxysome (rxn34567_c), EC 1.2.1.41
   L-Glutamyl 5-phosphate + NADPH + H+ → L-Glutamate5-semialdehyde + NADP + Phosphate  (cytosol)
   Genes: ped:ING2D1G_0368

16. Ornithine Decarboxylase (rxn31977_c), EC 4.1.1.17
   Ornithine + H+ → CO2 + Putrescine  (cytosol)
   Genes: nsh:GXM_10276

17. Acetyl-Coa:Putrescine N-Acetyltransferase (rxn00855_c), EC 2.3.1.57
   Acetyl-CoA + Putrescine → N-Acetylputrescine + CoA + H+  (cytosol)
   Genes: apr:Apre_0536 or for:FORMB_04110

Genes: apr:Apre_0031, stq:Spith_0607, apr:Apre_0536, for:FORMB_04110, apr:Apre_0258, amic:Ami3637_09000, apr:Apre_0503, ped:ING2D1G_0368, lba:Lebu_1569, fpla:A4U99_07255, pih:UB51_03240, apr:Apre_1006, lagg:B0E33_10030, ndp:E2C04_14660, ped:ING2D1G_0367, nsh:GXM_10276